One subsystem of Lactobacillus parabuchneri strain IPLA 11122 (Tjmoutinho/Lactobacillus), a genome-scale metabolic model of Lentilactobacillus parabuchneri: 9 reactions and 6 genes.
The model file names no subsystems; reactions are grouped by the subsystem or pathway that their identifiers have in BiGG, VMH, KEGG or MetaCyc, so a group may be only a fragment of its pathway.

- ABEE + 2-Amino-4-hydroxy-6-hydroxymethyl-7-8-dihydropteridinediphosphate → PPi + H+ + Dihydropteroate in the cytosol. 2-amino-4-hydroxy-6-hydroxymethyl-7,8-dihydropteridine-diphosphate:4-aminobenzoate 2-amino-4-hydroxydihydropteridine-6-methenyltransferase (EC 2.5.1.15), encoded by 152331_._14_._peg_._975 or 152331_._14_._peg_._838.
- ABEE + 6-hydroxymethyl dihydropterin ⇌ H2O + Dihydropteroate in the cytosol. 2-amino-4-hydroxy-6-hydroxymethyl-7,8-dihydropteridine:4-aminobenzoate 2-amino-4-hydroxydihydropteridine-6-methenyltransferase (EC 2.5.1.15), encoded by 152331_._14_._peg_._975 or 152331_._14_._peg_._838.
- ATP + L-Glutamate + Dihydropteroate → ADP + Phosphate + H+ + Dihydrofolate in the cytosol. 7,8-dihydropteroate:L-glutamate ligase (ADP-forming) (EC 6.3.2.12, 6.3.2.17), encoded by (152331_._14_._peg_._1104 or 152331_._14_._peg_._974) and (152331_._14_._peg_._1104 or 152331_._14_._peg_._974).
- L-Glutamine + Chorismate ⇌ L-Glutamate + ADC in the cytosol. chorismate:L-glutamine aminotransferase (EC 2.6.1.85), encoded by 152331_._14_._peg_._1684.
- ATP + L-Glutamate + Tetrahydrofolate → ADP + Phosphate + H+ + THF-L-glutamate in the cytosol. Tetrahydrofolate:L-glutamate gamma-ligase (ADP-forming) (EC 6.3.2.17), encoded by (152331_._14_._peg_._1104 or 152331_._14_._peg_._974) and (152331_._14_._peg_._1104 or 152331_._14_._peg_._974).
- H2O + GTP → Formamidopyrimidine nucleoside triphosphate in the cytosol. GTP 8,9-hydrolase (EC 3.5.4.16), encoded by 152331_._14_._peg_._973.
- H2O + Formamidopyrimidine nucleoside triphosphate ⇌ Formate + H+ + 2,5-Diaminopyrimidine nucleoside triphosphate in the cytosol. formamidopyrimidine nucleoside triphosphate amidohydrolase (EC 3.5.4.16), encoded by 152331_._14_._peg_._973.
- 2,5-Diaminopyrimidine nucleoside triphosphate ⇌ 2,5-Diamino-6-(5'-triphosphoryl-3',4'-trihydroxy-2'-oxopentyl)- amino-4-oxopyrimidine in the cytosol. 2,5-Diaminopyrimidine nucleoside triphosphate mutase (EC 3.5.4.16), encoded by 152331_._14_._peg_._973.
- 2,5-Diamino-6-(5'-triphosphoryl-3',4'-trihydroxy-2'-oxopentyl)- amino-4-oxopyrimidine → H2O + 7,8-Dihydroneopterin 3'-triphosphate in the cytosol. 2-Amino-4-hydroxy-6-(erythro-1,2,3-trihydroxypropyl) dihydropteridine triphosphate hydrolase (EC 3.5.4.16), encoded by 152331_._14_._peg_._973.

Subsystem: Folate biosynthesis